Fructose and mannose metabolism in Hoeflea olei JC234
Subsystem of EMBL GEMs Hoeflea olei JC234, a genome-scale metabolic model of Hoeflea olei JC234. It holds 3 reactions and 6 genes.
The model file names no subsystems; reactions are grouped by the subsystem or pathway that their identifiers have in BiGG, VMH, KEGG or MetaCyc, so a group may be only a fragment of its pathway.

1. D Fructose 1 phosphate D glyceraldehyde 3 phosphate lyase, EC 4.1.2.13
   D-Fructose 1-phosphate <=> Dihydroxyacetone phosphate + D-Glyceraldehyde  (cytosol)
   Genes: WP_066178135.1 or WP_066180317.1 or WP_066183185.1

2. Mannose 1 phosphate guanylyltransferase, EC 2.7.7.13
   GTP + H+ + D-Mannose 1-phosphate => GDP-D-mannose + Diphosphate  (cytosol)
   Genes: WP_066180171.1 or WP_066183328.1

3. D sorbitol dehydrogenase  D fructose producing, EC 1.1.1.15
   NAD+ + D-Sorbitol => D-Fructose + H+ + NADH  (cytosol)
   Genes: WP_066176590.1